One subsystem of EMBL GEMs Blastococcus endophyticus DSM 45413, a genome-scale metabolic model of Blastococcus endophyticus DSM 45413: 7 reactions and 1 gene.
The model file names no subsystems; reactions are grouped by the subsystem or pathway that their identifiers have in BiGG, VMH, KEGG or MetaCyc, so a group may be only a fragment of its pathway.

1. FMN dependent monooxygenase  ethanesulfonate
   O2 + Ethanesulfonate + Flavin mononucleotide reduced -> Acetaldehyde + FMN + H+ + H2O + Sulfite  (cytosol)
   Genes: WP_091948386.1

2. FmnRD dependent monooxygenase  methanesulfonate
   Methanesulfonate + O2 + Flavin mononucleotide reduced -> Formaldehyde + FMN + H+ + H2O + Sulfite  (cytosol)
   Genes: WP_091948386.1

3. FMN dependent monooxygenase  butanesulfonate
   O2 + Butanesulfonate + Flavin mononucleotide reduced -> Butanal + FMN + H+ + H2O + Sulfite  (cytosol)
   Genes: WP_091948386.1

4. FMN dependent monooxygenase  hexanesulfonate
   O2 + Flavin mononucleotide reduced + Hexanesulfonate -> FMN + H+ + H2O + Sulfite + Hexanal  (cytosol)
   Genes: WP_091948386.1

5. FMN dependent monooxygenase  taurine
   O2 + Taurine + Flavin mononucleotide reduced -> FMN + H+ + H2O + Sulfite + Aminoacetaldehyde  (cytosol)
   Genes: WP_091948386.1

6. FMN dependent monooxygenase  sulfoacetate
   O2 + Flavin mononucleotide reduced + Sulfoacetate -> FMN + Glyoxylate + H+ + H2O + Sulfite  (cytosol)
   Genes: WP_091948386.1

7. FMN dependent monooxygenase  isethionate
   O2 + Flavin mononucleotide reduced + Isethionate -> FMN + Glycolaldehyde + H+ + H2O + Sulfite  (cytosol)
   Genes: WP_091948386.1

Subsystem: Phosphate and sulfur